39485.0 (lanl/friendlyNets): Purine metabolism
Organism: Lachnospira eligens
54 reactions and 37 genes.
The model file names no subsystems; reactions are grouped by the subsystem or pathway that their identifiers have in BiGG, VMH, KEGG or MetaCyc, so a group may be only a fragment of its pathway.

- XTP + H2O → XMP + PPi + 2 H+ in the cytosol. XTP pyrophosphohydrolase (EC 3.6.1.-, 3.6.1.19, 3.6.1.66), encoded by UEA97585.1.
- H2O + ATP + L-Glutamine + XMP → PPi + AMP + L-Glutamate + 3 H+ + GMP in the cytosol. Xanthosine-5'-phosphate:L-glutamine amido-ligase (AMP-forming) (EC 6.3.5.2), encoded by UEA98173.1 or UEA98173.1.
- GMP + H2O → Guanosine + Phosphate in the cytosol. Guanosine 5'-monophosphate phosphohydrolase (EC 3.1.3.5), encoded by UEA97747.1.
- Phosphate + Guanosine ⇌ Guanine + Ribose 1-phosphate in the cytosol. guanosine:phosphate alpha-D-ribosyltransferase (EC 2.4.2.1, 2.4.2.15), encoded by UEA97081.1.
- PRPP + Guanine → PPi + H+ + GMP in the cytosol. GMP:diphosphate 5-phospho-alpha-D-ribosyltransferase (EC 2.4.2.22, 2.4.2.7, 2.4.2.8), encoded by UEA98117.1.
- ATP + H+ + GMP ⇌ ADP + GDP in the cytosol. ATP:GMP phosphotransferase (EC 2.7.4.8), encoded by UEA97921.1 or UEA96925.1.
- Phosphate + Deoxyguanosine ⇌ Guanine + deoxyribose-1-phosphate in the cytosol. Deoxyguanosine:orthophosphate ribosyltransferase (EC 2.4.2.1, 2.4.2.4), encoded by UEA97081.1.
- Deoxyadenosine + Phosphate ⇌ Adenine + deoxyribose-1-phosphate in the cytosol. Deoxyadenosine:orthophosphate ribosyltransferase (EC 2.4.2.1), encoded by UEA97081.1.
- PRPP + Adenine → PPi + AMP + H+ in the cytosol. AMP:diphosphate phospho-D-ribosyltransferase (EC 2.4.2.7, 2.4.2.8), encoded by UEA97082.1.
- Adenosine + Phosphate ⇌ Adenine + Ribose 1-phosphate in the cytosol. Adenosine:phosphate alpha-D-ribosyltransferase (EC 2.4.2.1), encoded by UEA97081.1.
- Phosphate + Inosine ⇌ Ribose 1-phosphate + HYXN in the cytosol. inosine:phosphate alpha-D-ribosyltransferase (EC 2.4.2.1, 2.4.2.15), encoded by UEA97081.1.
- PRPP + HYXN → PPi + H+ + IMP in the cytosol. IMP:diphosphate phospho-D-ribosyltransferase (EC 2.4.2.8), encoded by UEA98117.1.
- GTP + L-Aspartate + IMP → Phosphate + GDP + 2 H+ + Adenylosuccinate in the cytosol. IMP:L-aspartate ligase (GDP-forming) (EC 6.3.4.4), encoded by UEA96247.1 or UEA97509.1.
- Adenylosuccinate ⇌ Fumarate + AMP in the cytosol. N6-(1,2-dicarboxyethyl)AMP AMP-lyase (fumarate-forming) (EC 4.3.2.2), encoded by UEA97536.1 or UEA97536.1.
- SAICAR ⇌ H+ + Fumarate + AICAR in the cytosol. 1-(5'-Phosphoribosyl)-5-amino-4-(N-succinocarboxamide)-imidazole AMP-lyase (EC 4.3.2.2), encoded by UEA97536.1.
- AICAR + PPi + H+ ⇌ 5-Amino-4-imidazolecarboxyamide + PRPP in the cytosol. 1-(5'-Phosphoribosyl)-5-amino-4-imidazolecarboxamide:pyrophosphate phosphoribosyltransferase (EC 2.4.2.7), encoded by UEA97082.1.
- H2O + L-Glutamine + PRPP → 5-Phosphoribosylamine + PPi + L-Glutamate + H+ in the cytosol. 5-phosphoribosylamine:diphosphate phospho-alpha-D-ribosyltransferase (glutamate-amidating) (EC 2.4.2.14), encoded by UEA97545.1.
- ATP + Glycine + 5-Phosphoribosylamine → ADP + Phosphate + H+ + GAR in the cytosol. 5-Phospho-D-ribosylamine:glycine ligase (ADP-forming) (EC 6.3.4.13), encoded by UEA97455.1.
- 10-Formyltetrahydrofolate + GAR ⇌ H+ + Tetrahydrofolate + N-Formyl-GAR in the cytosol. 10-Formyltetrahydrofolate:5'-phosphoribosylglycinamide formyltransferase (EC 2.1.2.2), encoded by UEA97456.1.
- 10-Formyltetrahydrofolate + AICAR ⇌ Tetrahydrofolate + FAICAR in the cytosol. 10-Formyltetrahydrofolate:5'-phosphoribosyl-5-amino-4-imidazolecarboxamide formyltransferase (EC 2.1.2.3), encoded by UEA96426.1.
- H2O + IMP ⇌ FAICAR in the cytosol. IMP 1,2-hydrolase (decyclizing) (EC 2.1.2.3, 3.5.4.10), encoded by UEA96427.1.
- H2O + ATP + L-Glutamine + N-Formyl-GAR → ADP + Phosphate + L-Glutamate + H+ + 5'-Phosphoribosylformylglycinamidine in the cytosol. 5'-Phosphoribosylformylglycinamide:L-glutamine amido-ligase (ADP-forming) (EC 6.3.5.3), encoded by UEA97439.1 and UEA97439.1.
- 5'-Phosphoribosylformylglycinamidine + ATP → AIR + ADP + Phosphate + H+ in the cytosol. 2-(Formamido)-N1-(5-phosphoribosyl)acetamidine cyclo-ligase (ADP-forming) (EC 6.3.3.1), encoded by UEA97457.1.
- PRPP + XAN → PPi + H+ + XMP in the cytosol. XMP:pyrophosphate phosphoribosyltransferase (EC 2.4.2.22, 2.4.2.8), encoded by UEA98689.1.
- H2O + XMP → Xanthosine + Phosphate in the cytosol. Xanthosine 5'-phosphate phosphohydrolase (EC 3.1.3.5), encoded by UEA97747.1.
- Phosphate + Xanthosine ⇌ XAN + Ribose 1-phosphate in the cytosol. Xanthosine:orthophosphate ribosyltransferase (EC 2.4.2.-, 2.4.2.1), encoded by UEA97081.1.
- H2O + NAD + IMP ⇌ NADH + H+ + XMP in the cytosol. IMP:NAD+ oxidoreductase (EC 1.1.1.205), encoded by UEA97483.1.
- H2O + IMP → Phosphate + Inosine in the cytosol. Inosine 5'-monophosphate phosphohydrolase (EC 3.1.3.5, 3.1.3.99), encoded by UEA97747.1.
- Deoxyinosine + Phosphate ⇌ HYXN + deoxyribose-1-phosphate in the cytosol. Deoxyinosine:orthophosphate ribosyltransferase (EC 2.4.2.1, 2.4.2.4), encoded by UEA97081.1.
- Guanosine 3',5'-bis(diphosphate) + H2O → PPi + GDP in the cytosol. guanosine-3',5'-bis(diphosphate) 3'-diphosphohydrolase (EC 3.1.7.2), encoded by UEA96486.1.
- ITP + H2O → PPi + 2 H+ + IMP in the cytosol. Inosine 5'-triphosphate pyrophosphohydrolase (EC 3.6.1.-, 3.6.1.19, 3.6.1.8), encoded by UEA97585.1.
- ATP + AMP + H+ ⇌ 2 ADP in the cytosol. ATP:AMP phosphotransferase (EC 2.7.4.3), encoded by UEA97651.1.
- dGMP + H2O → Deoxyguanosine + Phosphate in the cytosol. 2'-Deoxyguanosine 5'-monophosphate phosphohydrolase (EC 3.1.3.5), encoded by UEA97747.1.
- GTP + trdrd → H2O + dGTP + trdox in the cytosol. 2'-Deoxyguanosine 5'-triphosphate:oxydized-thioredoxin 2'-oxidoreductase (EC 1.17.4.2), encoded by UEA98388.1.
- dGTP + Pyruvate ⇌ dGDP + Phosphoenolpyruvate + H+ in the cytosol. dGTP:pyruvate 2-O-phosphotransferase (EC 2.7.1.40), encoded by UEA96920.1.
- Pyruvate + dATP ⇌ Phosphoenolpyruvate + H+ + dADP in the cytosol. dATP:pyruvate 2-O-phosphotransferase (EC 2.7.1.40), encoded by UEA96920.1.
- dAMP + ATP + H+ ⇌ ADP + dADP in the cytosol. ATP:dAMP phosphotransferase (EC 2.7.4.11, 2.7.4.3), encoded by UEA97651.1.
- ATP + H+ + dGMP ⇌ ADP + dGDP in the cytosol. ATP:(d)GMP phosphotransferase (EC 2.7.4.12, 2.7.4.8), encoded by UEA96925.1.
- 5-phosphoribosyl-5-carboxyaminoimidazole ⇌ 5'-Phosphoribosyl-4-carboxy-5-aminoimidazole in the cytosol. 5-carboxyamino-1-(5-phospho-D-ribosyl)imidazole carboxymutase (EC 5.4.99.18), encoded by UEA97458.1.
- 5'-Phosphoribosyl-4-carboxy-5-aminoimidazole + ATP + L-Aspartate → SAICAR + ADP + Phosphate + H+ in the cytosol. 1-(5-Phosphoribosyl)-5-amino-4-carboxyimidazole:L-aspartate ligase (ADP-forming) (EC 6.3.2.6), encoded by UEA97546.1.
- ADPribose + H2O → AMP + 2 H+ + ribose-5-phosphate in the cytosol. ADPribose ribophosphohydrolase (EC 3.6.1.-, 3.6.1.13, 3.6.1.21), encoded by UEA96934.1.
- ATP + Sulfate → PPi + APS in the cytosol. ATP:sulfate adenylyltransferase (EC 2.7.7.4), encoded by UEA98095.1 or UEA98094.1.
- Pyruvate + GTP → GDP + Phosphoenolpyruvate + H+ in the cytosol. GTP:pyruvate 2-O-phosphotransferase (EC 2.7.1.40), encoded by UEA96920.1.
- ATP + GTP → Guanosine 5'-triphosphate,3'-diphosphate + AMP + 2 H+ in the cytosol. ATP:GTP 3'-diphosphotransferase (EC 2.7.6.5), encoded by UEA96640.1 or UEA97015.1 or UEA96748.1 or UEA96486.1.
- H2O + GTP → Phosphate + GDP + H+ in the cytosol. GTP phosphohydrolase (vesicle-releasing) (EC 3.6.1.15, 3.6.1.5, 3.6.5.1), encoded by UEA97301.1.
- H2O + dAMP → Phosphate + Deoxyadenosine in the cytosol. 2'-Deoxyadenosine 5'-monophosphate phosphohydrolase (EC 3.1.3.5), encoded by UEA97747.1.
- H2O + H+ + Deoxyadenosine → NH3 + Deoxyinosine in the cytosol. Deoxyadenosine aminohydrolase (EC 3.5.4.4), encoded by UEA96498.1.
- GDP + trdrd → H2O + dGDP + trdox in the cytosol. 2'-Deoxyguanosine 5'-diphosphate:oxidized-thioredoxin 2'-oxidoreductase (EC 1.17.4.1), encoded by UEA97373.1 or UEA96688.1.
- ATP + CO2 + NH3 ⇌ ADP + 2 H+ + Carbamoylphosphate in the cytosol. ATP:carbamate phosphotransferase (EC 2.7.2.2), encoded by UEA97315.1.
- dITP + H2O → dIMP + PPi + 2 H+ in the cytosol. 2'-Deoxyinosine-5'-triphosphate pyrophosphohydrolase (EC 3.6.1.-, 3.6.1.19), encoded by UEA97585.1.
- H2O + H+ + Adenosine → NH3 + Inosine in the cytosol. Adenosine aminohydrolase (EC 3.5.4.4), encoded by UEA96498.1.
- ATP + trdrd → H2O + dATP + trdox in the cytosol. 2'-Deoxyadenosine 5'-triphosphate:oxydized-thioredoxin 2'-oxidoreductase (EC 1.17.4.2), encoded by UEA98388.1.
- 5-Hydroxy-2-oxo-4-ureido-2,5-dihydro-1H-imidazole-5-carboxylate → (R)-Allantoin + CO2 in the cytosol. rxn04457, no gene assigned.
- ATP + GDP → ADP + GTP in the cytosol. ATP:GDP phosphotransferase (EC 2.7.4.6), no gene assigned.

Genes: UEA98117.1, UEA97081.1, UEA97536.1, UEA97082.1, UEA97585.1, UEA96486.1, UEA97651.1, UEA97747.1, UEA96920.1, UEA98173.1, UEA98388.1, UEA97545.1, UEA96247.1, UEA97509.1, UEA96925.1, UEA97546.1, UEA98689.1, UEA96427.1, UEA97458.1, UEA96934.1, UEA97455.1, UEA98095.1, UEA98094.1, UEA96640.1, UEA97015.1, UEA96748.1, UEA97457.1, UEA96426.1, UEA97483.1, UEA97301.1, UEA97439.1, UEA97373.1, UEA96688.1, UEA97315.1, UEA97456.1, UEA96498.1, UEA97921.1